Nucleotide Metabolism in an organism or community that the file does not name
Subsystem of SRR9221955.asm1 (Gibbons-Lab/2021_microbiome_course_data), a genome-scale metabolic model of an organism or community that the file does not name. It holds 51 reactions and 22 genes.
The model file names no subsystems; reactions are grouped by the subsystem or pathway that their identifiers have in BiGG, VMH, KEGG or MetaCyc, so a group may be only a fragment of its pathway.

1. Adenylate kinase (Inorganic triphosphate) (ADK2), EC 2.7.4.3
   AMP + Inorganic triphosphate <-> ADP + Diphosphate  (cytosol)
   Genes: k79_42_56

2. Adenylate kinase (Inorganic triphosphate) (ADK2_1)
   AMP + Inorganic triphosphate <-> ADP + Diphosphate  (cytosol)
   Genes: k79_42_56

3. NCAIR synthetase and NCAIR mutase (AIRC4)
   5-amino-1-(5-phospho-D-ribosyl)imidazole + ATP + Bicarbonate -> 5-amino-1-(5-phospho-D-ribosyl)imidazole-4-carboxylate + ADP + H+ + Phosphate  (cytosol)
   Genes: k79_70_76 and k79_70_77

4. Aspartate carbamoyltransferase (ASPCT_2)
   L-Aspartate + Carbamoyl phosphate -> N-Carbamoyl-L-aspartate + H+ + Phosphate  (cytosol)
   Genes: k79_177_6

5. ATP pyridoxal 5'-phosphotransferase (ATPX5P)
   ATP + Pyridoxamine -> ADP + Pyridoxamine 5'-phosphate + H+  (cytosol)
   Genes: k79_182_23

6. DTTP cytidine 5'-phosphotransferase (CDDTPP)
   Cytidine + DTTP <-> CMP + DTDP + H+  (cytosol)
   Genes: k79_77_44

7. NAD kinase dTTP (NADKd)
   DTTP + NAD+ <-> DTDP + NADP+ + H+  (cytosol)
   Genes: k79_27_2

8. CMP deaminase (CMPDAi), EC 3.5.4.12
   CMP + H2O + H+ -> Ammonium + UMP  (cytosol)
   Genes: k79_109_12 or k79_17_16

9. CTP synthase  NH3 (CTPS1), EC 6.3.4.2
   ATP + Ammonium + UTP -> ADP + CTP + 2 H+ + Phosphate  (cytosol)
   Genes: k79_97_40

10. Cytidine kinase (ATP) (CYTDK1_1)
   ATP + Cytidine -> ADP + CMP + H+  (cytosol)
   Genes: k79_77_44

11. Cytidine kinase (GTP) (CYTDK2_1)
   Cytidine + GTP -> CMP + GDP + H+  (cytosol)
   Genes: k79_77_44

12. Cytidylate kinase (dCMP,dGTP) (CYTK11_1)
   Cytidine + DGTP <-> CMP + DGDP + H+  (cytosol)
   Genes: k79_77_44

13. DATP cytidine 5'-phosphotransferase (DACTPP)
   Cytidine + DATP -> CMP + DADP + H+  (cytosol)
   Genes: k79_77_44

14. Deoxyadenosine kinase (DADNK_1)
   ATP + Deoxyadenosine -> ADP + DAMP + H+  (cytosol)
   Genes: k79_17_18 or k79_17_19

15. DATP uridine 5'-phosphotransferase (DAUPP)
   DATP + Uridine -> DADP + UMP + H+  (cytosol)
   Genes: k79_77_44

16. DCTP cytidine 5'-phosphotransferase (DCPP)
   Cytidine + DCTP -> CMP + DCDP + H+  (cytosol)
   Genes: k79_77_44

17. ATP deoxyguanosine 5'-phosphotransferase (DGNSK_1)
   ATP + Deoxyguanosine -> ADP + DGMP + H+  (cytosol)
   Genes: k79_17_18 or k79_17_19

18. DGTP uridine 5'-phosphotransferase (DGUPP)
   DGTP + Uridine -> DGDP + UMP + H+  (cytosol)
   Genes: k79_77_44

19. Dihydoorotic acid dehydrogenase NAD (DHORD6)
   (S)-Dihydroorotate + NAD+ -> H+ + NADH + Orotate  (cytosol)
   Genes: k79_177_1 and k79_177_2

20. Deoxyribokinase (DRBK_1)
   ATP + Deoxyribose -> 2-Deoxy-D-ribose 5-phosphate + ADP + H+  (cytosol)
   Genes: k79_109_46

21. DTTP uridine 5'-phosphotransferase (DTUPP)
   DTTP + Uridine -> DTDP + UMP + H+  (cytosol)
   Genes: k79_77_44

22. DUTP cytidine 5'-phosphotransferase (DUCYTP)
   Cytidine + DUTP -> CMP + DUDP + H+  (cytosol)
   Genes: k79_77_44

23. DUTP uridine 5'-phosphotransferase (DUUPP)
   DUTP + Uridine -> DUDP + UMP + H+  (cytosol)
   Genes: k79_77_44

24. Glutamyl-tRNA synthetase (GLUTRS_3)
   ATP + L-Glutamate + TRNA (Glu) -> AMP + L-Glutamyl-tRNA(Glu) + Diphosphate  (cytosol)
   Genes: k79_42_10

25. 5-Methylcytosine aminohydrolase (MCSNAH), EC 3.5.4.1
   5-Methylcytosine + H2O + H+ -> Ammonium + Thymine  (cytosol)
   Genes: k79_17_16

26. Nucleoside triphosphate pyrophosphorylase (ditp) (NTPP10_1)
   DITP(4-) + H2O -> DIMP C10H12N4O7P + Diphosphate + H+  (cytosol)
   Genes: k79_74_8

27. Nucleoside triphosphate pyrophosphorylase (xtp) (NTPP11_1)
   H2O + XTP -> Diphosphate + Xanthosine 5'-phosphate + H+  (cytosol)
   Genes: k79_74_8

28. Nucleoside triphosphate pyrophosphorylase (dgtp) (NTPP1_1)
   DGTP + H2O -> DGMP + Diphosphate + H+  (cytosol)
   Genes: k79_74_8

29. Nucleoside triphosphate pyrophosphorylase (gtp) (NTPP2_1)
   GTP + H2O -> GMP + Diphosphate + H+  (cytosol)
   Genes: k79_74_8

30. Nucleoside triphosphate pyrophosphorylase (utp) (NTPP8_1)
   H2O + UTP -> Diphosphate + UMP + H+  (cytosol)
   Genes: k79_74_8

31. Nucleoside triphosphate pyrophosphorylase (itp) (NTPP9_1)
   H2O + ITP -> IMP + Diphosphate + H+  (cytosol)
   Genes: k79_74_8

32. Purine-nucleoside phosphorylase (Adenosine) (PUNP1_1)
   Adenosine + Phosphate <-> Adenine + Alpha-D-Ribose 1-phosphate  (cytosol)
   Genes: k79_119_114

33. Purine-nucleoside phosphorylase (Deoxyadenosine) (PUNP2_1)
   Deoxyadenosine + Phosphate <-> 2-Deoxy-D-ribose 1-phosphate + Adenine  (cytosol)
   Genes: k79_119_114

34. Deoxyuridine phosphorylase (DURIPP_1)
   Deoxyuridine + Phosphate <-> 2-Deoxy-D-ribose 1-phosphate + Uracil  (cytosol)
   Genes: k79_119_101 or k79_119_114

35. Purine-nucleoside phosphorylase (Deoxyguanosine) (PUNP4_1)
   Deoxyguanosine + Phosphate <-> 2-Deoxy-D-ribose 1-phosphate + Guanine  (cytosol)
   Genes: k79_119_114

36. Purine-nucleoside phosphorylase (Deoxyinosine) (PUNP6_1)
   Deoxyinosine + Phosphate <-> 2-Deoxy-D-ribose 1-phosphate + Hypoxanthine  (cytosol)
   Genes: k79_119_114

37. Purine-nucleoside phosphorylase (Inosine) (PUNP5_1)
   Inosine + Phosphate <-> Hypoxanthine + Alpha-D-Ribose 1-phosphate  (cytosol)
   Genes: k79_119_114

38. Purine-nucleoside phosphorylase (Xanthosine) (PUNP7_1)
   Phosphate + Xanthosine <-> Alpha-D-Ribose 1-phosphate + Xanthine  (cytosol)
   Genes: k79_119_114

39. Pyrimidine-nucleoside phosphorylase (cytosine) (PYNP1_1)
   Cytidine + Phosphate <-> Cytosine + Alpha-D-Ribose 1-phosphate  (cytosol)
   Genes: k79_119_101

40. Purine-nucleoside phosphorylase (Guanosine) (PUNP3_1)
   Guanosine + Phosphate -> Guanine + Alpha-D-Ribose 1-phosphate  (cytosol)
   Genes: k79_119_114

41. Pyrimidine-nucleoside phosphorylase (uracil) (PYNP2r_1)
   Phosphate + Uridine -> Alpha-D-Ribose 1-phosphate + Uracil  (cytosol)
   Genes: k79_119_101

42. Thymidine kinase (ATP:thymidine) (TMDK1_1)
   ATP + Thymidine -> ADP + DTMP + H+  (cytosol)
   Genes: k79_118_40

43. UTP cytidine 5'-phosphotransferase (UCPP)
   Cytidine + UTP -> CMP + UDP + H+  (cytosol)
   Genes: k79_77_44

44. DCTP uridine 5'-phosphotransferase (UDCTPP)
   DCTP + Uridine -> DCDP + UMP + H+  (cytosol)
   Genes: k79_77_44

45. UTP uridine 5'-phosphotransferase (UDUPP)
   Uridine + UTP -> UDP + UMP + H+  (cytosol)
   Genes: k79_77_44

46. Uridine kinase (ATP:Uridine) (URIK1_1)
   ATP + Uridine -> ADP + UMP + H+  (cytosol)
   Genes: k79_77_44

47. Uridine kinase (GTP:Uridine) (URIK2_1)
   GTP + Uridine -> GDP + UMP + H+  (cytosol)
   Genes: k79_77_44

48. Uridine kinase (ITP:Uridine) (URIK3_1)
   ITP + Uridine -> IDP + UMP + H+  (cytosol)
   Genes: k79_77_44

49. ITP cytidine 5'-phosphotransferase (UUPP)
   Cytidine + ITP -> CMP + IDP + H+  (cytosol)
   Genes: k79_119_83

50. Deoxyuridine kinase (ATP:Deoxyuridine) (DURIK1_1)
   ATP + Deoxyuridine -> ADP + DUMP + H+  (cytosol)
   Genes: k79_118_40

51. 5'-nucleotidase (dUMP) (NTD1_1)
   DUMP + H2O -> Deoxyuridine + Phosphate  (cytosol)
   Genes: k79_118_40 or k79_88_22

Genes: k79_42_56, k79_70_76, k79_70_77, k79_177_6, k79_182_23, k79_77_44, k79_109_12, k79_17_16, k79_97_40, k79_17_18, k79_17_19, k79_177_1, k79_177_2, k79_109_46, k79_118_40, k79_119_101, k79_119_114, k79_42_10, k79_27_2, k79_88_22, k79_74_8, k79_119_83